One subsystem of bin2_IDBA_re-assembly_contigs.fa_assembly.RAST.mdl (vicru93/Community-scale-metabolic-modelling-in-AD), a genome-scale metabolic model of an organism or community that the file does not name: 4 reactions and 18 genes.
The model file names no subsystems; reactions are grouped by the subsystem or pathway that their identifiers have in BiGG, VMH, KEGG or MetaCyc, so a group may be only a fragment of its pathway.

reaction | equation | compartment | EC | gene rule | PMID
cellobiose glucohydrolase | H2O + CELB → 2 D-Glucose | cytosol | 3.2.1.21, 3.2.1.74 | bin2_IDBA_re-assembly_contigs.fa_assembly.RAST.CDS.2765 and bin2_IDBA_re-assembly_contigs.fa_assembly.RAST.CDS.2765_mRNA and bin2_IDBA_re-assembly_contigs.fa_assembly.RAST.CDS.1119 and bin2_IDBA_re-assembly_contigs.fa_assembly.RAST.CDS.3110_mRNA and bin2_IDBA_re-assembly_contigs.fa_assembly.RAST.CDS.810_mRNA and bin2_IDBA_re-assembly_contigs.fa_assembly.RAST.CDS.3110 and bin2_IDBA_re-assembly_contigs.fa_assembly.RAST.CDS.1570_mRNA and bin2_IDBA_re-assembly_contigs.fa_assembly.RAST.CDS.1570 and bin2_IDBA_re-assembly_contigs.fa_assembly.RAST.CDS.1119_mRNA and bin2_IDBA_re-assembly_contigs.fa_assembly.RAST.CDS.810 | -
cellobiose:phosphate alpha-D-glucosyltransferase | Phosphate + CELB ⇌ D-Glucose + Glucose-1-phosphate | cytosol | 2.4.1.20 | bin2_IDBA_re-assembly_contigs.fa_assembly.RAST.CDS.2077 and bin2_IDBA_re-assembly_contigs.fa_assembly.RAST.CDS.2077_mRNA | -
ATP:alpha-D-glucose-1-phosphate adenylyltransferase | ATP + Glucose-1-phosphate → PPi + ADPglucose | cytosol | 2.7.7.27 | bin2_IDBA_re-assembly_contigs.fa_assembly.RAST.CDS.2216_mRNA and bin2_IDBA_re-assembly_contigs.fa_assembly.RAST.CDS.2215_mRNA and bin2_IDBA_re-assembly_contigs.fa_assembly.RAST.CDS.2215 and bin2_IDBA_re-assembly_contigs.fa_assembly.RAST.CDS.2216 | -
CTP:alpha-D-glucose-1-phosphate cytidylyltransferase | CTP + Glucose-1-phosphate → PPi + CDP-glucose | cytosol | 2.7.7.33 | bin2_IDBA_re-assembly_contigs.fa_assembly.RAST.CDS.385 and bin2_IDBA_re-assembly_contigs.fa_assembly.RAST.CDS.385_mRNA | -

Subsystem: Starch and sucrose metabolism